AGORA2 Bacillus amyloliquefaciens FZB42: Folate metabolism
Organism: Bacillus amyloliquefaciens FZB42
22 reactions and 21 genes.

- chorismate + L-glutamine → 4-amino-4-deoxychorismate + L-glutamate in the cytosol. 4-amino-4-deoxychorismate synthase (EC 2.6.1.85), encoded by 326423.5.80_22.peg or 326423.5.81_21.peg.
- 4-amino-4-deoxychorismate → 4-Aminobenzoate + H+ + Pyruvate in the cytosol. 4-aminobenzoate synthase (EC 4.1.3.38), encoded by 326423.5.82.peg.
- 2-Amino-4-hydroxy-6-hydroxymethyl-7,8-dihydropteridine + 4-Aminobenzoate → Dihydropteroate + H2O in the cytosol. dihydropteroate synthase (EC 2.5.1.15), encoded by folP.
- ATP + Dihydropteroate + L-glutamate → ADP + 7,8-Dihydrofolate + H+ + phosphate in the cytosol. dihydrofolate synthase (EC 6.3.2.12), encoded by 326423.5.2546_11_19.peg.
- 7,8-Dihydrofolate + NADP+ ⇌ Folate + NADPH in the cytosol. dihydrofolate reductase (EC 1.5.1.3), encoded by tpiA or RBAM_RS09940.
- 7,8-Dihydrofolate + H+ + NADPH ⇌ NADP+ + 5,6,7,8-Tetrahydrofolate in the cytosol. Dihydrofolate Reductase (EC 1.5.1.3), encoded by 326423.5.2010_12.peg or 326423.5.3214_12.peg or 326423.5.83_16.peg.
- ATP + L-glutamate + 5,6,7,8-Tetrahydrofolate → ADP + H+ + phosphate + Tetrahydrofolyl-[Glu](2) in the cytosol. TetrahydrofolateL-glutamate gamma-ligase (ADP-forming) (EC 6.3.2.17), encoded by 326423.5.2546_11_19.peg.
- 5-Formiminotetrahydrofolate + L-glutamate ⇌ N-Formimidoyl-L-glutamate + H+ + 5,6,7,8-Tetrahydrofolate in the cytosol. Glutamate formiminotransferase (EC 2.1.2.5) @ Glutamate formyltransferase, no gene assigned.
- 10-Formyltetrahydrofolate + ATP + 4 L-glutamate → 10-formyltetrahydrofolate-[Glu](5) + ADP + 3 H2O + H+ + phosphate in the cytosol. Folylpolyglutamate Synthetase (10Fthf) (EC 6.3.2.17), encoded by RBAM_RS12520 and RBAM_RS12520.
- 7,8-dihydroneopterin 3-triphosphate(4-) + 3 H2O → Dihydroneopterin + 2 H+ + 3 phosphate in the cytosol. alkaline phosphatase (Dihydroneopterin) (EC 3.1.3.1), encoded by glpK.
- Dihydroneopterin → 2-Amino-4-hydroxy-6-hydroxymethyl-7,8-dihydropteridine + glycolaldehyde in the cytosol. dihydroneopterin aldolase (EC 4.1.2.25), encoded by 326423.5.84_7.peg.
- 2-Amino-4-hydroxy-6-hydroxymethyl-7,8-dihydropteridine + ATP → 2-Amino-4-hydroxy-6-hydroxymethyl-7,8-dihydropteridine diphosphate + AMP + H+ in the cytosol. 2-amino-4-hydroxy-6-hydroxymethyldihydropteridine diphosphokinase (EC 2.7.6.3), encoded by 326423.5.2110_1.peg or 326423.5.85.peg.
- meso-2,6-Diaminoheptanedioate + H2O + NADP+ ⇌ H+ + L-2-Amino-6-oxopimelate + NADPH + Ammonium in the cytosol. Meso-diaminopimelate D-dehydrogenase (EC 1.4.1.16), encoded by 326423.5.2165.peg.
- 5-formyltetrahydrofolate(2-) + ATP → ADP + 5,10-Methenyltetrahydrofolate + phosphate in the cytosol. 5-Formethyltetrahydrofolate Cyclo-Ligase (EC 6.3.3.2), encoded by RBAM_RS11550.
- H2O + 5,10-Methenyltetrahydrofolate ⇌ 10-Formyltetrahydrofolate + H+ in the cytosol. Methenyltetrahydrofolate Cyclohydrolase (EC 3.5.4.9), encoded by RBAM_RS11270 and RBAM_RS11270.
- 10-Formyltetrahydrofolate + H2O → Formate + H+ + 5,6,7,8-Tetrahydrofolate in the cytosol. formyltetrahydrofolate deformylase (EC 3.5.1.10), encoded by RBAM_RS06460.
- 5,10-Methylenetetrahydrofolate + NADP+ ⇌ 5,10-Methenyltetrahydrofolate + NADPH in the cytosol. Methylenetetrahydrofolate Dehydrogenase (NADP) (EC 1.5.1.5), encoded by RBAM_RS11270 and RBAM_RS11270.
- 5-Methyltetrahydrofolate + NADP+ ⇌ 2 H+ + 5,10-Methylenetetrahydrofolate + NADPH in the cytosol. methylenetetrahydrofolate reductase NADPH2 (EC 1.5.1.20), encoded by RBAM_RS05515.
- GTP + H2O → Formamidopyrimidine nucleoside triphosphate in the cytosol. GTP 7, 8-8, 9-Dihydrolase (EC 3.5.4.16), encoded by mgsA.
- Formamidopyrimidine nucleoside triphosphate + H2O → 2,5-Diaminopyrimidine nucleoside triphosphate + Formate + H+ in the cytosol. Formamidopyrimidine Nucleoside Triphosphate 7, 8-8, 9-Dihydrolase (EC 3.5.4.16), encoded by mgsA.
- 2,5-Diaminopyrimidine nucleoside triphosphate → 2,5-Diamino-6-(5-triphosphoryl-3,4-trihydroxy-2-oxopentyl)- amino-4-oxopyrimidine in the cytosol. GTP 7, 8-8, 9-Dihydrolase (EC 3.5.4.16), encoded by mgsA.
- 7,8-dihydroneopterin 3-triphosphate(4-) + H2O → 2,5-Diamino-6-(5-triphosphoryl-3,4-trihydroxy-2-oxopentyl)- amino-4-oxopyrimidine in the cytosol. 2-Amino-4-Hydroxy-6- (Erythro-1, 2, 3-Trihydroxypropyl) Dihydropteridine Triphosphate 7, 8-8, 9-Dihydrolase (EC 3.5.4.16), encoded by mgsA.